GCA_000828055.2 (dienerlab/2026_strain_course): L-tyrosine biosynthesis I
Organism: an organism or community that the file does not name
14 reactions and 12 genes.

- Chorismate => Prephenate in the cytosol. Chorismate pyruvatemutase (EC 5.4.99.5), encoded by CP010523_2_1197 or CP010523_2_1199 or CP010523_2_1447 or CP010523_2_3756.
- NAD + Prephenate => CO2 + NADH + p-hydroxyphenylpyruvate in the cytosol. Prephenate:NAD+ oxidoreductase(decarboxylating) (EC 1.3.1.12), encoded by CP010523_2_1196 or CP010523_2_1197 or CP010523_2_1199 or CP010523_2_3617.
- 2-Oxoglutarate + L-Tyrosine <=> L-Glutamate + p-hydroxyphenylpyruvate in the cytosol. L-Tyrosine:2-oxoglutarate aminotransferase (EC 2.6.1.1, 2.6.1.57, 2.6.1.27), encoded by CP010523_2_1748 or CP010523_2_2829 or CP010523_2_3126 or CP010523_2_3417 or CP010523_2_4799 or CP010523_2_4952.
- 2-Oxoglutarate + L-Aspartate <=> L-Glutamate + Oxaloacetate in the cytosol. L-Aspartate:2-oxoglutarate aminotransferase (EC 2.6.1.1, 2.6.1.57, 2.6.1.27), encoded by CP010523_2_1748 or CP010523_2_2829 or CP010523_2_3126 or CP010523_2_3417 or CP010523_2_4799 or CP010523_2_4952.
- 2-Oxoglutarate + L-Tryptophan <=> L-Glutamate + Indolepyruvate in the cytosol. L-Tryptophan:2-oxoglutarate aminotransferase (EC 2.6.1.1, 2.6.1.57, 2.6.1.27), encoded by CP010523_2_1748 or CP010523_2_2829 or CP010523_2_3126 or CP010523_2_3417 or CP010523_2_4799 or CP010523_2_4952.
- 2-Oxoglutarate + L-Phenylalanine <=> L-Glutamate + Phenylpyruvate in the cytosol. L-Phenylalanine:2-oxoglutarate aminotransferase (EC 2.6.1.1, 2.6.1.57, 2.6.1.27), encoded by CP010523_2_1748 or CP010523_2_2829 or CP010523_2_3126 or CP010523_2_3417 or CP010523_2_4799 or CP010523_2_4952.
- 2-Oxoglutarate + L-Cysteine <=> L-Glutamate + Mercaptopyruvate in the cytosol. L-Cysteine:2-oxoglutarate aminotransferase (EC 2.6.1.1, 2.6.1.57, 2.6.1.27), encoded by CP010523_2_1748 or CP010523_2_2829 or CP010523_2_3126 or CP010523_2_3417 or CP010523_2_4799 or CP010523_2_4952.
- 2-Oxoglutarate + L-Cysteate <=> L-Glutamate + 3-Sulfopyruvate in the cytosol. L-Cysteate:2-oxoglutarate aminotransferase (EC 2.6.1.1, 2.6.1.57, 2.6.1.27), encoded by CP010523_2_1748 or CP010523_2_2829 or CP010523_2_3126 or CP010523_2_3417 or CP010523_2_4799 or CP010523_2_4952.
- 2-Oxoglutarate + 3-Sulfinoalanine <=> L-Glutamate + 3-Sulfinopyruvate in the cytosol. 3-Sulfino-L-alanine:2-oxoglutarate aminotransferase (EC 2.6.1.1, 2.6.1.57, 2.6.1.27), encoded by CP010523_2_1748 or CP010523_2_2829 or CP010523_2_3126 or CP010523_2_3417 or CP010523_2_4799 or CP010523_2_4952.
- 2-Oxoglutarate + 5-Hydroxy-L-tryptophan <=> L-Glutamate + 5-Hydroxyindolepyruvate in the cytosol. 5-Hydroxy-L-tryptophan:2-oxoglutarate aminotransferase (EC 2.6.1.1, 2.6.1.57, 2.6.1.27), encoded by CP010523_2_1748 or CP010523_2_2829 or CP010523_2_3126 or CP010523_2_3417 or CP010523_2_4799 or CP010523_2_4952.
- L-Glutamate + 4-methylthio 2-oxobutyrate <=> 2-Oxoglutarate + L-Methionine in the cytosol. 2-keto-4-methylthiobutyrate transamination (EC 2.6.1.1, 2.6.1.57, 2.6.1.27), encoded by CP010523_2_1748 or CP010523_2_2829 or CP010523_2_3126 or CP010523_2_3417 or CP010523_2_4799 or CP010523_2_4952.
- 2-Oxoglutarate + (2S,4R)-2-amino-4-hydroxypentanedioate <=> L-Glutamate + (2R)-2-hydroxy-4-oxopentanedioate in the cytosol. L-erythro-4-Hydroxyglutamate:2-oxoglutarate aminotransferase (EC 2.6.1.1, 2.6.1.57, 2.6.1.27), encoded by CP010523_2_1748 or CP010523_2_2829 or CP010523_2_3126 or CP010523_2_3417 or CP010523_2_4799 or CP010523_2_4952.
- L-Tyrosine + 4-methylthio 2-oxobutyrate <=> L-Methionine + p-hydroxyphenylpyruvate in the cytosol. methionine aminotransferase (EC 2.6.1.1, 2.6.1.57, 2.6.1.5, 2.6.1.27), encoded by CP010523_2_1748 or CP010523_2_2829 or CP010523_2_3126 or CP010523_2_3417 or CP010523_2_4799.
- Oxaloacetate + Pretyrosine <=> L-Aspartate + Prephenate in the cytosol. L-arogenate:2-oxoglutarate aminotransferase (EC 2.6.1.1, 2.6.1.57, 2.6.1.27), encoded by CP010523_2_1748 or CP010523_2_2829 or CP010523_2_3126 or CP010523_2_3417 or CP010523_2_4799 or CP010523_2_4952.